De Novo Triacylglycerol Biosynthesis TG(20:0/19:0/16:0) (SMP0158268)

Organism: Bos taurus
Category: Metabolite Pathway / Metabolic
Propagated by homology from SMP0026229

Summary:
A triglyceride (TG, triacylglycerol, TAG, or triacylglyceride) is an ester derived from glycerol and three fatty acids. Triglycerides are the main constituents of body fat in humans and other animals, as well as vegetable fat. They are also present in the blood to enable the bidirectional transference of adipose fat and blood glucose from the liver, and are a major component of human skin oils. (Wikipedia) De novo biosynthesis of triglycerides is also known as the phosphatidic acid pathway, and it is mainly associated with the liver and adipose tissue. All membrane-localized enzymes are coloured dark green in the image. First, dihydroxyacetone phosphate (or glycerone phosphate) from glycolysis is used by the cytosolic enzyme glycerol-3-phosphate dehydrogenase [NAD(+)] to synthesize sn-glycerol 3-phosphate. Second, the mitochondrial outer membrane enzyme glycerol-3-phosphate acyltransferase esterifies an acyl-group to the sn-1 position of sn-glycerol 3-phosphate to form 1-acyl-sn-glycerol 3-phosphate (lysophosphatidic acid or LPA). The next three steps are localized to the endoplasmic reticulum membrane. The enzyme 1-acyl-sn-glycerol-3-phosphate acyltransferase converts LPA into phosphatidic acid (1,2-diacyl-sn-glycerol 3-phosphate) by esterifying an acyl-group to the sn-2 position of the glycerol backbone. Next, magnesium-dependent phosphatidate phosphatase catalyzes the conversion of phosphatidic acid into diacylglycerol. Last, the enzyme diacylglycerol O-acyltransferase synthesizes triacylglycerol from diacylglycerol and a fatty acyl-CoA.

Proteins:
Glycerol-3-phosphate dehydrogenase [NAD(+)], cytoplasmic (GPD1, Q5EA88)

Metabolites:
Coenzyme A; DG(20:0/19:0/0:0); Dihydroxyacetone phosphate; Eicosanoyl-CoA; Glycerol 3-phosphate; Hydrogen Ion; LysoPA(20:0/0:0); NAD; NADH; Nonadecanoyl-CoA; PA(20:0/19:0); Phosphate; TG(20:0/19:0/16:0); Water

Reactions among these elements:
1. Dihydroxyacetone phosphate + NADH => Glycerol 3-phosphate + NAD; catalysed by Glycerol-3-phosphate dehydrogenase [NAD(+)], cytoplasmic (GPD1)
2. Eicosanoyl-CoA + Glycerol 3-phosphate => Coenzyme A + LysoPA(20:0/0:0); catalysed by Glycerol-3-phosphate acyltransferase (GNPAT)
3. LysoPA(20:0/0:0) + Nonadecanoyl-CoA => Coenzyme A + PA(20:0/19:0); catalysed by 1-Acyl-sn-glycerol-3-phosphate acyltransferase (AGPAT1)
4. PA(20:0/19:0) + Water => DG(20:0/19:0/0:0) + Phosphate; catalysed by Phosphatidate phosphatase

References:
PMID 16305752, PMID 16276094, PMID 11860120, PMID 19393038, PMID 11827942, PMID 12077321